allOutput (diCenzo-GC/S_meliloti_pSymA_swapping): Pyrimidine metabolism
Organism: an organism or community that the file does not name
50 reactions and 41 genes.
The model file names no subsystems; reactions are grouped by the subsystem or pathway that their identifiers have in BiGG, VMH, KEGG or MetaCyc, so a group may be only a fragment of its pathway.

- ATP + UDP <-> ADP + UTP in the cytosol. ATP:nucleoside-diphosphate phosphatransferase (EC 2.7.4.6), encoded by Annotated_BL225C.CDS.7930.
- ATP + NH3 + UTP <-> 2 H+ + Phosphate + ADP + CTP in the cytosol. UTP:ammonia ligase(ADP-forming) (EC 6.3.4.2), encoded by Annotated_BL225C.CDS.8209.
- H2O + H+ + CTP -> NH3 + UTP in the cytosol. CTP aminohydrolase (EC 3.5.4.13), encoded by Annotated_BL225C.CDS.7291.
- H2O + ATP + L-Glutamine + UTP -> 2 H+ + Phosphate + ADP + L-Glutamate + CTP in the cytosol. UTP:ammonia ligase(ADP-forming) (EC 6.3.4.2), encoded by Annotated_BL225C.CDS.8209.
- ATP + CDP <-> ADP + CTP in the cytosol. ATP:nucleoside-diphosphate phosphatransferase (EC 2.7.4.6), encoded by Annotated_BL225C.CDS.7930.
- H2O + CMP -> H+ + Phosphate + Cytidine in the cytosol. Cytidine-5'-monophosphate phosphohydrolase (EC 3.1.3.5, 3.1.3.91), encoded by Annotated_BL225C.CDS.9766.
- Cytidine + ITP <-> CMP + IDP in the cytosol. ITP:cytidine 5'-phosphotransferase (EC 2.7.1.48), encoded by Annotated_BL225C.CDS.10495.
- H2O + H+ + Cytidine -> NH3 + Uridine in the cytosol. Cytidine aminohydrolase (EC 3.5.4.5), encoded by Annotated_BL225C.CDS.10373.
- ATP + CMP <-> ADP + CDP in the cytosol. ATP:CMP phosphotransferase (EC 2.7.4.14, 2.7.4.25), encoded by Annotated_BL225C.CDS.10495.
- trdrd + CDP -> H2O + trdox + dCDP in the cytosol. Ribonucleotide reductase: CDP (EC 1.17.4.1), encoded by Annotated_BL225C.CDS.8363.
- ATP + dCMP <-> ADP + dCDP in the cytosol. ATP:CMP phosphotransferase (EC 2.7.4.14, 2.7.4.25), encoded by Annotated_BL225C.CDS.10495.
- ATP + dCDP <-> ADP + dCTP in the cytosol. ATP:nucleoside-diphosphate phosphatransferase (EC 2.7.4.6), encoded by Annotated_BL225C.CDS.7930.
- H2O + H+ + dCTP <-> NH3 + dUTP in the cytosol. dCTP aminohydrolase (EC 3.5.4.13), encoded by Annotated_BL225C.CDS.7291.
- H2O + dUTP -> PPi + dUMP in the cytosol. dUTP nucleotidohydrolase (EC 3.6.1.19, 3.6.1.23), encoded by Annotated_BL225C.CDS.3738 or Annotated_BL225C.CDS.8239.
- ATP + dUMP <-> ADP + dUDP in the cytosol. ATP:dTMP phosphotransferase (EC 2.7.4.4, 2.7.4.9), encoded by Annotated_BL225C.CDS.8269.
- ATP + dUDP <-> ADP + dUTP in the cytosol. ATP:nucleoside-diphosphate phosphatransferase (EC 2.7.4.6), encoded by Annotated_BL225C.CDS.7930.
- ATP + Deoxyuridine <-> ADP + dUMP in the cytosol. ATP:deoxyuridine 5'-phosphotransferase (EC 2.7.1.21), encoded by Annotated_BL225C.CDS.9355.
- 5-10-Methylenetetrahydrofolate + dUMP -> Dihydrofolate + dTMP in the cytosol. 5,10-Methylenetetrahydrofolate:dUMP C-methyltransferase (EC 2.1.1.45), encoded by Annotated_BL225C.CDS.9080.
- ATP + Thymidine <-> ADP + dTMP in the cytosol. ATP:thymidine 5'-phosphotransferase (EC 2.7.1.21), encoded by Annotated_BL225C.CDS.9355.
- H2O + dTMP -> H+ + Phosphate + Thymidine in the cytosol. Thymidylate 5'-phosphohydrolase (EC 3.1.3.35, 3.1.3.5), encoded by Annotated_BL225C.CDS.9766.
- H+ + Phosphate + Thymidine <-> Thymine + deoxyribose-1-phosphate in the cytosol. Thymidine:orthophosphate deoxyribosyltransferase (EC 2.4.2.2, 2.4.2.4), encoded by Annotated_BL225C.CDS.10375.
- NADP + Dihydrothymine <-> NADPH + H+ + Thymine in the cytosol. 5,6-Dihydrothymine:NADP+ oxidoreductase (EC 1.3.1.2), encoded by Annotated_BL225C.CDS.9405.
- H+ + Phosphate + Deoxyuridine <-> Uracil + deoxyribose-1-phosphate in the cytosol. deoxyuridine:orthophosphate 2-deoxy-D-ribosyltransferase (EC 2.4.2.1, 2.4.2.23, 2.4.2.3), encoded by Annotated_BL225C.CDS.7613 or Annotated_BL225C.CDS.10374.
- PPi + UMP <-> PRPP + Uracil in the cytosol. UMP:pyrophosphate phosphoribosyltransferase (EC 2.4.2.9), encoded by Annotated_BL225C.CDS.10376.
- NADP + Hydrouracil <-> NADPH + H+ + Uracil in the cytosol. 5,6-Dihydrouracil:NADP+ oxidoreductase (EC 1.3.1.2), encoded by Annotated_BL225C.CDS.9405.
- ribose-5-phosphate + Uracil -> H2O + Pseudouridine 5'-phosphate in the cytosol. Uracil hydro-lyase (adding D-ribose 5-phosphate) (EC 3.2.-.-, 4.2.1.70), encoded by Annotated_BL225C.CDS.7202 or Annotated_BL225C.CDS.10482.
- PRPP + Orotate -> PPi + Orotidylic acid in the cytosol. Orotidine-5'-phosphate:pyrophosphate phosphoribosyltransferase (EC 2.4.2.10), encoded by Annotated_BL225C.CDS.7264.
- H+ + Orotidylic acid -> UMP + CO2 in the cytosol. Orotidine-5'-phosphate carboxy-lyase (EC 4.1.1.23), encoded by Annotated_BL225C.CDS.10573.
- ATP + UMP <-> ADP + UDP in the cytosol. ATP:nucleoside-phosphate phosphotransferase (EC 2.7.4.14, 2.7.4.22, 2.7.4.4), encoded by Annotated_BL225C.CDS.8269.
- H2O + UMP -> H+ + Phosphate + Uridine in the cytosol. Uridine 5'-monophosphate phosphohydrolase (EC 3.1.3.5), encoded by Annotated_BL225C.CDS.9766.
- ATP + dTMP <-> ADP + dTDP in the cytosol. ATP:dTMP phosphotransferase (EC 2.7.4.12, 2.7.4.13, 2.7.4.9), encoded by Annotated_BL225C.CDS.8418.
- ATP + dTDP <-> ADP + TTP in the cytosol. ATP:nucleoside-diphosphate phosphatransferase (EC 2.7.4.6), encoded by Annotated_BL225C.CDS.7930.
- H2O + dUMP -> H+ + Phosphate + Deoxyuridine in the cytosol. 5'-nucleotidase (dUMP) (EC 3.1.3.5), encoded by Annotated_BL225C.CDS.9766 or Annotated_BL225C.CDS.8305.
- NADPH + H+ + trdox <-> NADP + trdrd in the cytosol. TRDR (EC 1.6.4.5, 1.8.1.9), encoded by (Annotated_BL225C.CDS.8375 or Annotated_BL225C.CDS.10602) or (Annotated_BL225C.CDS.10658 or Annotated_BL225C.CDS.11442).
- UDP + trdrd -> H2O + dUDP + trdox in the cytosol. Ribonucleotide reductase: UDP (EC 1.17.4.1), encoded by Annotated_BL225C.CDS.8363.
- H2O + 2 ATP + H2CO3 + L-Glutamine -> H+ + Phosphate + 2 ADP + L-Glutamate + Carbamoylphosphate in the cytosol. Carbon-dioxide:L-glutamine amido-ligase (ADP-forming, (EC 6.3.5.5), encoded by Annotated_BL225C.CDS.9280 and (Annotated_BL225C.CDS.12657 or Annotated_BL225C.CDS.8384).
- L-Aspartate + Carbamoylphosphate -> 2 H+ + Phosphate + N-Carbamoyl-L-aspartate in the cytosol. Carbamoyl-phosphate:L-aspartate carbamoyltransferase (EC 2.1.3.2), encoded by Annotated_BL225C.CDS.8070.
- H2O + S-Dihydroorotate <-> H+ + N-Carbamoyl-L-aspartate in the cytosol. (S)-Dihydroorotate amidohydrolase (EC 3.5.2.3), encoded by Annotated_BL225C.CDS.8069 or Annotated_BL225C.CDS.7263.
- H2O + UppppU -> UMP + UTP in the cytosol. P1,P4-Bis(5'-nucleosyl)-tetraphosphate nucleotidohydrolase (EC 3.6.1.17), encoded by Annotated_BL225C.CDS.8262.
- H2O + H+ + Cytosine -> NH3 + Uracil in the cytosol. Cytosine aminohydrolase (EC 3.5.4.1), encoded by Annotated_BL225C.CDS.9556 or Annotated_BL225C.CDS.13246 or Annotated_BL225C.CDS.10909.
- H2O + H+ + 5-Methylcytosine -> NH3 + Thymine in the cytosol. 5-Methylcytosine aminohydrolase (EC 3.5.4.1), encoded by Annotated_BL225C.CDS.9556 or Annotated_BL225C.CDS.13246 or Annotated_BL225C.CDS.10909.
- H2O + dCMP -> H+ + Phosphate + Deoxycytidine in the cytosol. 2'-Deoxycytidine 5'-monophosphate phosphohydrolase (EC 3.1.3.-, 3.1.3.5), encoded by Annotated_BL225C.CDS.9766.
- H2O + H+ + Deoxycytidine -> NH3 + Deoxyuridine in the cytosol. Deoxycytidine aminohydrolase (EC 3.5.4.14, 3.5.4.5), encoded by Annotated_BL225C.CDS.10373.
- O2 + S-Dihydroorotate -> H2O2 + Orotate in the cytosol. (S)-Dihydroorotate:oxygen oxidoreductase (EC 1.3.3.1, 1.3.98.1), encoded by Annotated_BL225C.CDS.7316.
- H2O + Hydrouracil -> H+ + 3-Ureidopropanoate in the cytosol. 5,6-Dihydrouracil amidohydrolase (EC 3.5.2.2), encoded by Annotated_BL225C.CDS.9411.
- H2O + 2 H+ + 3-Ureidopropanoate -> CO2 + NH3 + beta-Alanine in the cytosol. N-Carbamoyl-beta-alanine amidohydrolase (EC 3.5.1.6), encoded by Annotated_BL225C.CDS.9410.
- H2O + Dihydrothymine -> H+ + 3-Ureidoisobutyrate in the cytosol. 5,6-Dihydrothymine amidohydrolase (EC 3.5.2.2), encoded by Annotated_BL225C.CDS.9411.
- H2O + 2 H+ + 3-Ureidoisobutyrate -> CO2 + NH3 + 3-Aminoisobutanoate in the cytosol. 3-Ureidoisobutyrate amidohydrolase (EC 3.5.1.6), encoded by Annotated_BL225C.CDS.9410.
- H2O + 2',3'-Cyclic UMP -> 3'-UMP in the cytosol. 2',3'-Cyclic UMP 3'-nucleotidohydrolase (EC 3.1.4.16), encoded by Annotated_BL225C.CDS.8509.
- H2O + 2',3'-Cyclic CMP -> 3'-CMP in the cytosol. 2',3'-Cyclic CMP 3'-nucleotidohydrolase (EC 3.1.4.16), encoded by Annotated_BL225C.CDS.8509.

Genes: Annotated_BL225C.CDS.8269, Annotated_BL225C.CDS.8363, Annotated_BL225C.CDS.7930, Annotated_BL225C.CDS.9766, Annotated_BL225C.CDS.10495, Annotated_BL225C.CDS.7291, Annotated_BL225C.CDS.8209, Annotated_BL225C.CDS.9280, Annotated_BL225C.CDS.12657, Annotated_BL225C.CDS.8384, Annotated_BL225C.CDS.9410, Annotated_BL225C.CDS.10573, Annotated_BL225C.CDS.10376, Annotated_BL225C.CDS.8262, Annotated_BL225C.CDS.9556, Annotated_BL225C.CDS.13246, Annotated_BL225C.CDS.10909, Annotated_BL225C.CDS.9405, Annotated_BL225C.CDS.7202, Annotated_BL225C.CDS.10482, Annotated_BL225C.CDS.8070, Annotated_BL225C.CDS.9355, Annotated_BL225C.CDS.10375, Annotated_BL225C.CDS.7316, Annotated_BL225C.CDS.7264, Annotated_BL225C.CDS.10373, Annotated_BL225C.CDS.8069, Annotated_BL225C.CDS.7263, Annotated_BL225C.CDS.8418, Annotated_BL225C.CDS.3738, Annotated_BL225C.CDS.8239, Annotated_BL225C.CDS.9080, Annotated_BL225C.CDS.8305, Annotated_BL225C.CDS.9411, Annotated_BL225C.CDS.7613, Annotated_BL225C.CDS.10374, Annotated_BL225C.CDS.8509, Annotated_BL225C.CDS.8375, Annotated_BL225C.CDS.10602, Annotated_BL225C.CDS.10658, Annotated_BL225C.CDS.11442